One subsystem of AGORA2 Escherichia coli LCT EC59, a genome-scale metabolic model of Escherichia coli LCT EC59, version 2.01: 4 reactions and 6 genes.

- 4-hydroxybenzoate + H+ ⇌ CO2 + Phenol in the cytosol. 4 hydroxybenzoate carboxy lyase phenol forming, encoded by D836_RS0112490.
- 4-nitrophenyl phosphate(2-) + H2O → H+ + phosphate + 4-Hydroxynitrobenzene, p-Nitrophenol in the cytosol. 4-Nitrophenyl phosphate phosphohydrolase (EC 3.1.3.1, 3.1.3.2, 3.1.3.41), encoded by (D836_RS0115635 or WP_001304842.1) or WP_000114254.1.
- anthranilate + ATP ⇌ N-Adenylylanthranilate + Diphosphate in the cytosol. ATP:anthranilate N-adenylyltransferase, encoded by D836_RS0114480.
- Benzamide + H2O → benzoate + Ammonium in the cytosol. Acylamide aminohydrolase (EC 3.5.1.4), encoded by D836_RS0115100.

Subsystem: Aminobenzoate degradation